A KEGG organism pathway
Organism: Streptococcus salivarius JIM8777 (Prokaryotes > Bacteria > Bacilli > Streptococcus)
Genes are placed on KEGG's reference pathway by orthology. The organism may not use every step.
Only part of this genome's gene assignments is listed here.

Reaction sequence 1:
(1) L-Glutamate => gamma-L-Glutamyl-L-cysteine. ATP + L-Glutamate + L-Cysteine <=> ADP + Orthophosphate + gamma-L-Glutamyl-L-cysteine (R00894, EC 6.3.2.2). Catalysed by glutamate---cysteine ligase: gshAB (SALIVA_1480).
(2) gamma-L-Glutamyl-L-cysteine => Glutathione. ATP + gamma-L-Glutamyl-L-cysteine + Glycine <=> ADP + Orthophosphate + Glutathione (R00497, EC 6.3.2.3). Catalysed by glutamate---cysteine ligase / glutathione synthase: gshAB.

Further reactions:
NADPH + Glutathione disulfide => NADP+ + Glutathione. 2 Glutathione + NADP+ <=> Glutathione disulfide + NADPH + H+ (R00115, EC 1.8.1.7). Catalysed by glutathione reductase (NADPH): gor (SALIVA_0384).
Glutathione => Glutathione disulfide. Hydrogen peroxide + 2 Glutathione <=> Glutathione disulfide + 2 H2O (R00274, EC 1.11.1.9). Catalysed by glutathione peroxidase: gpo (SALIVA_1372).
Cys-Gly => Glycine + L-Cysteine. Cys-Gly + H2O <=> L-Cysteine + Glycine (R00899, EC 3.4.11.2). Catalysed by aminopeptidase N: pepN (SALIVA_1090).
R-S-Cysteinylglycine => S-Substituted L-cysteine + Glycine. R-S-Cysteinylglycine + H2O <=> S-Substituted L-cysteine + Glycine (R04951, EC 3.4.11.2). Catalysed by aminopeptidase N: pepN.
NADP+ => NADPH. Isocitrate + NADP+ <=> 2-Oxoglutarate + CO2 + NADPH + H+ (R00267, EC 1.1.1.42). Catalysed by isocitrate dehydrogenase: icd (SALIVA_0802).

Name of this pathway: Glutathione metabolism - Streptococcus salivarius JIM8777
KEGG pathway stj00480
Class: Metabolism > Metabolism of other amino acids
